# Monobactam biosynthesis - Vibrio cholerae O1 IEC224
KEGG pathway vci00261
Organism: Vibrio cholerae O1 IEC224 (Prokaryotes > Bacteria > other Gammaproteobacteria > Vibrio)
Genes are placed on KEGG's reference pathway by orthology. The organism may not use every step.
Class: Metabolism > Biosynthesis of other secondary metabolites

Reactions:
  L-Aspartate => 4-Phospho-L-aspartate. ATP + L-Aspartate <=> ADP + 4-Phospho-L-aspartate (R00480, EC 2.7.2.4). Catalysed by aspartate kinase: O3Y_01800, O3Y_02580, O3Y_17368; bifunctional aspartokinase / homoserine dehydrogenase 1: thrA (O3Y_11325); bifunctional aspartokinase / homoserine dehydrogenase 2: metL (O3Y_12835).
  Sulfate => Adenylyl sulfate. ATP + Sulfate <=> Diphosphate + Adenylyl sulfate (R00529, EC 2.7.7.4). Catalysed by sulfate adenylyltransferase subunit 1: cysN (O3Y_12245); sulfate adenylyltransferase subunit 2: O3Y_12250.
  Pyruvate + L-Aspartate 4-semialdehyde => (2S,4S)-4-Hydroxy-2,3,4,5-tetrahydrodipicolinate. L-Aspartate 4-semialdehyde + Pyruvate <=> (2S,4S)-4-Hydroxy-2,3,4,5-tetrahydrodipicolinate + H2O (R10147, EC 4.3.3.7). Catalysed by 4-hydroxy-tetrahydrodipicolinate synthase: O3Y_10395.
  (2S,4S)-4-Hydroxy-2,3,4,5-tetrahydrodipicolinate => 2,3,4,5-Tetrahydrodipicolinate. 2,3,4,5-Tetrahydrodipicolinate + NAD+ + H2O <=> (2S,4S)-4-Hydroxy-2,3,4,5-tetrahydrodipicolinate + NADH + H+ (R04198, EC 1.17.1.8). Catalysed by 4-hydroxy-tetrahydrodipicolinate reductase: O3Y_11460.
  (2S,4S)-4-Hydroxy-2,3,4,5-tetrahydrodipicolinate => 2,3,4,5-Tetrahydrodipicolinate. 2,3,4,5-Tetrahydrodipicolinate + NADP+ + H2O <=> (2S,4S)-4-Hydroxy-2,3,4,5-tetrahydrodipicolinate + NADPH + H+ (R04199, EC 1.17.1.8). Catalysed by 4-hydroxy-tetrahydrodipicolinate reductase: O3Y_11460.

Other genes on the map:
  O3Y_09835: aspartate-semialdehyde dehydrogenase [K00133; EC 1.2.1.11]
  O3Y_10170: aspartate-semialdehyde dehydrogenase [K00133; EC 1.2.1.11]
